Dioxin degradation - Burkholderiales bacterium GJ-E10
KEGG pathway bbag00621
Organism: Burkholderiales bacterium GJ-E10 (Prokaryotes > Bacteria > Betaproteobacteria > unclassified Burkholderiales)
The steps and any description are KEGG's general ones. This genome's genes are matched to them by orthology.
Only part of this genome's gene assignments is listed here.
Class: Metabolism > Xenobiotics biodegradation and metabolism

Dioxins and dioxin-like compounds, including PCDDs, PCDFs and PCBs, are persistent organic pollutants (POPs) that are resistant to environmental degradation. However, POPs can be degraded by certain microorganisms with acquisition of a novel set of enzymes, such as biphenyl degradation by Paraburkholderia xenovorans LB400 involving four novel enzymes encoded in operon-like structures. DDT, another POP, and carbazol are also known to be degraded in similar pathways.

Reactions:
- 2-Hydroxymuconate <=> gamma-Oxalocrotonate (R03966, EC 5.3.2.6). Catalysed by 4-oxalocrotonate tautomerase: E1O_20720.
